Pichia stipitis (Fxe/biomodels): Biosynthesis of very long fatty acids
Organism: Scheffersomyces stipitis
17 reactions.

- ATP + CoA + Octadecanoic acid → Diphosphate + AMP + Stearoyl-CoA in the cytosol. Stearoyl-CoA hydrolase, no gene assigned.
- Malonyl-CoA + Stearoyl-CoA → CoA + CO2 + 3-Eicosanoyl-CoA in the cytosol. Stearoyl-CoA:malonyl-CoA C-acyltransferase, no gene assigned.
- H+ + NADPH + 3-Eicosanoyl-CoA → NADP+ + 3-Hydroxyeicosanoyl-CoA in the cytosol. 3-Eicosanoyl-CoA reductase, no gene assigned.
- 3-Hydroxyeicosanoyl-CoA → H2O + (2E)-Eicosanoyl-CoA in the cytosol. 3-Hydroxyeicosanoyl-CoA dehydrogenase, no gene assigned.
- H+ + NADPH + (2E)-Eicosanoyl-CoA → NADP+ + Eicosanoyl-CoA in the cytosol. (2E)-Eicosanoyl-CoA reductase, no gene assigned.
- Malonyl-CoA + Eicosanoyl-CoA → CoA + CO2 + 3-Docosanoyl-CoA in the cytosol. Eicosanoyl-CoA:malonyl-CoA C-acyltransferase, no gene assigned.
- H+ + NADPH + 3-Docosanoyl-CoA → NADP+ + 3-Hydroxydocosanoyl-CoA in the cytosol. 3-Docosanoyl-CoA reductase, no gene assigned.
- 3-Hydroxydocosanoyl-CoA → H2O + (2E)-Docosanoyl-CoA in the cytosol. 3-Hydroxydocosanoyl-CoA dehydrogenase, no gene assigned.
- H+ + NADPH + (2E)-Docosanoyl-CoA → NADP+ + Docosanoyl-CoA in the cytosol. (2E)-Docosanoyl-CoA reductase, no gene assigned.
- Malonyl-CoA + Docosanoyl-CoA → CoA + CO2 + 3-Tetracosanoyl-CoA in the cytosol. Eicosanoyl-CoA:malonyl-CoA C-acyltransferase, no gene assigned.
- H+ + NADPH + 3-Tetracosanoyl-CoA → NADP+ + 3-Hydroxytetracosanoyl-CoA in the cytosol. 3-Docosanoyl-CoA reductase, no gene assigned.
- 3-Hydroxytetracosanoyl-CoA → H2O + (2E)-Tetracosanoyl-CoA in the cytosol. 3-Hydroxydocosanoyl-CoA dehydrogenase, no gene assigned.
- H+ + NADPH + (2E)-Tetracosanoyl-CoA → NADP+ + Tetracosanoyl-CoA in the cytosol. (2E)-Docosanoyl-CoA reductase, no gene assigned.
- Malonyl-CoA + Tetracosanoyl-CoA → CoA + CO2 + 3-Hexacosanoyl-CoA in the cytosol. Eicosanoyl-CoA:malonyl-CoA C-acyltransferase, no gene assigned.
- H+ + NADPH + 3-Hexacosanoyl-CoA → NADP+ + 3-Hydroxyhexacosanoyl-CoA in the cytosol. 3-Docosanoyl-CoA reductase, no gene assigned.
- 3-Hydroxyhexacosanoyl-CoA → H2O + (2E)-Hexacosanoyl-CoA in the cytosol. 3-Hydroxydocosanoyl-CoA dehydrogenase, no gene assigned.
- H+ + NADPH + (2E)-Hexacosanoyl-CoA → NADP+ + Hexacosanoyl-CoA in the cytosol. (2E)-Docosanoyl-CoA reductase, no gene assigned.